Phenylalanine metabolism in Salmonella enterica subsp enterica serovar Newport str SL254
Subsystem of AGORA2 Salmonella enterica subsp enterica serovar Newport str SL254, a genome-scale metabolic model of Salmonella enterica subsp enterica serovar Newport str SL254, version 2.01. It holds 20 reactions and 32 genes.

1. 3-deoxy-D-arabino-heptulosonate 7-phosphate synthetase, EC 4.1.2.15
   D-Erythrose 4-phosphate + H2O + Phosphoenolpyruvate → 2-Dehydro-3-deoxy-D-arabino-heptonate 7-phosphate + phosphate  (cytosol)
   Genes: unknown gene and (MB33_RS14290 or MB33_RS11750 or MB33_RS05155) and unknown gene
   MetaNetX MNXR1486

2. 3-dehydroquinate synthase, EC 4.2.3.4
   2-Dehydro-3-deoxy-D-arabino-heptonate 7-phosphate → 3-Dehydroquinate + phosphate  (cytosol)
   Genes: WP_000439824.1 or MB33_RS20730
   MetaNetX MNXR1594

3. 3-dehydroquinate dehydratase, irreversible, EC 4.2.1.10
   3-Dehydroquinate → 3-Dehydroshikimate + H2O  (cytosol)
   Genes: MB33_RS11695
   MetaNetX MNXR55233

4. shikimate dehydrogenase, EC 1.1.1.25
   3-Dehydroshikimate + H+ + NADPH ⇌ NADP+ + Shikimate  (cytosol)
   Genes: MB33_RS20265 or MB33_RS11690 or WP_000166711.1 or MB33_RS00195 or WP_000451198.1 or WP_000383488.1
   MetaNetX MNXR55917

5. shikimate:NAD+ 3-oxidoreductase
   NAD+ + Shikimate ⇌ 3-Dehydroshikimate + H+ + NADH  (cytosol)
   Genes: WP_000383488.1

6. shikimate kinase, EC 2.7.1.71
   ATP + Shikimate → ADP + H+ + Shikimate 5-phosphate  (cytosol)
   Genes: 423368.8.3780_1.peg or 423368.8.3781_1.peg or 423368.8.567_3.peg
   MetaNetX MNXR4842

7. 3-phosphoshikimate 1-carboxyvinyltransferase, EC 2.5.1.19
   Phosphoenolpyruvate + Shikimate 5-phosphate ⇌ 5-O-(1-Carboxyvinyl)-3-phosphoshikimate + phosphate  (cytosol)
   Genes: 423368.8.1122_6.peg
   MetaNetX MNXR4464

8. chorismate synthase, EC 4.2.3.5
   5-O-(1-Carboxyvinyl)-3-phosphoshikimate → chorismate + phosphate  (cytosol)
   Genes: 423368.8.2652.peg
   MetaNetX MNXR1160

9. chorismate mutase, EC 5.4.99.5
   chorismate → Prephenate  (cytosol)
   Genes: 423368.8.2945_10_13.peg or 423368.8.2947_10_23.peg
   MetaNetX MNXR1159

10. L-arogenate aminotransferase
   L-Arogenate + 2-Oxoglutarate ⇌ L-glutamate + Prephenate  (cytosol)
   Genes: WP_000581214.1 or MB33_RS02615

11. Phenylalanine Transaminase, EC 2.6.1.1, 2.6.1.42, 2.6.1.5, 2.6.1.57, 2.6.1.58, 2.6.1.9
   2-Oxoglutarate + L-phenylalanine ⇌ L-glutamate + keto-phenylpyruvate  (cytosol)
   Genes: 423368.8.1142_21.peg or 423368.8.1781_21.peg or 423368.8.2340_20.peg or 423368.8.3061_21.peg or 423368.8.4564_16.peg
   Rhea 25155; KEGG R00694; MetaNetX MNXR102631

12. L-arogenate:2-oxoglutarate aminotransferase, EC 2.6.1.57
   L-Arogenate + Oxaloacetate ⇌ L-aspartate + Prephenate  (cytosol)
   Genes: 423368.8.1142_21.peg or 423368.8.1781_21.peg or 423368.8.2340_20.peg or 423368.8.3061_21.peg or 423368.8.4564_16.peg
   MetaNetX MNXR8691

13. prephenate dehydratase, EC 4.2.1.51
   H+ + Prephenate → CO2 + H2O + keto-phenylpyruvate  (cytosol)
   Genes: 423368.8.2945_10_13.peg
   MetaNetX MNXR4404

14. L-quinate:NADP+ 3-oxidoreductase
   NADP+ + Quinate ⇌ 3-Dehydroquinate + H+ + NADPH  (cytosol)
   Genes: WP_000383488.1

15. Quinate:NAD+ 5-oxidoreductase
   NAD+ + Quinate ⇌ 3-Dehydroquinate + H+ + NADH  (cytosol)
   Genes: WP_000383488.1

16. 2-hydroxy-6-ketonona-2,4-dienedioic acid hydrolase, EC 3.7.1.-
   H2O + 2-Hydroxy-6-oxonona-2,4-diene-1,9-dioate → H+ + 2-Oxopent-4-enoate + Succinate  (cytosol)
   Genes: MB33_RS08225
   MetaNetX MNXR71753

17. 2-hydroxy-6-ketononotrienedioate hydrolase, EC 3.7.1.14
   H2O + 2-hydroxy-6-ketononatrienedioate → Fumarate + H+ + 2-Oxopent-4-enoate  (cytosol)
   Genes: MB33_RS08225
   MetaNetX MNXR79300

18. L-Phenylalanine Carboxy-Lyase, EC 4.1.1.28, 4.1.1.53
   H+ + L-phenylalanine → CO2 + 2-phenylethanamine  (cytosol)
   Genes: WP_001005548.1 or MB33_RS01455
   Rhea 19720; KEGG R00699; MetaNetX MNXR102650

19. Phenethylamine Oxidase, EC 1.4.3.21, 1.4.3.4, 1.4.3.6
   H2O + O2 + 2-phenylethanamine → Hydrogen peroxide + Ammonium + phenylacetaldehyde  (cytosol)
   Genes: WP_001094307.1
   Rhea 25268; KEGG R02613; MetaNetX MNXR102461

20. L-Phenylalanine ammonia-lyase
   L-phenylalanine ⇌ trans-Cinnamate + Ammonium  (cytosol)
   Genes: WP_001095242.1 or MB33_RS14135